Pathway: Glycolysis / Gluconeogenesis - Psychrobacter sp. KFRI-CH2-11
KEGG pathway psyk00010
Organism: Psychrobacter sp. KFRI-CH2-11 (Prokaryotes > Bacteria > other Gammaproteobacteria > Psychrobacter)
Projected from a reference pathway through KEGG orthologs, so not all of it need apply to this organism.
Class: Metabolism > Carbohydrate metabolism

Pyruvate oxidation, pyruvate => acetyl-CoA (module M00307, complete in this genome)
Step 1: Pyruvate + Thiamin diphosphate => 2-(alpha-Hydroxyethyl)thiamine diphosphate. Pyruvate + Thiamin diphosphate <=> 2-(alpha-Hydroxyethyl)thiamine diphosphate + CO2 (R00014, EC 1.2.4.1). Catalysed by pyruvate dehydrogenase E1 component: aceE (AADH33_05425).
Step 2: 2-(alpha-Hydroxyethyl)thiamine diphosphate + Enzyme N6-(lipoyl)lysine <=> [Dihydrolipoyllysine-residue acetyltransferase] S-acetyldihydrolipoyllysine + Thiamin diphosphate (R03270, EC 1.2.4.1). Catalysed by pyruvate dehydrogenase E1 component: aceE.
Step 3: [Dihydrolipoyllysine-residue acetyltransferase] S-acetyldihydrolipoyllysine <=> Acetyl-CoA + Enzyme N6-(dihydrolipoyl)lysine. Acetyl-CoA + Enzyme N6-(dihydrolipoyl)lysine <=> CoA + [Dihydrolipoyllysine-residue acetyltransferase] S-acetyldihydrolipoyllysine (R02569, EC 2.3.1.12). Catalysed by pyruvate dehydrogenase E2 component (dihydrolipoyllysine-residue acetyltransferase): AADH33_05430.
  Alternative to steps 1-3: Pyruvate => Acetyl-CoA. Pyruvate + CoA + NAD+ <=> Acetyl-CoA + CO2 + NADH + H+ (R00209, EC 1.2.1.104). Catalysed by pyruvate dehydrogenase E1 component: aceE; dihydrolipoyl dehydrogenase: AADH33_08795, lpdA (AADH33_12335); pyruvate dehydrogenase E2 component (dihydrolipoyllysine-residue acetyltransferase): AADH33_05430.
Step 4: Enzyme N6-(dihydrolipoyl)lysine <=> Enzyme N6-(lipoyl)lysine. Enzyme N6-(dihydrolipoyl)lysine + NAD+ <=> Enzyme N6-(lipoyl)lysine + NADH + H+ (R07618, EC 1.8.1.4). Catalysed by dihydrolipoyl dehydrogenase: AADH33_08795, lpdA.

Gluconeogenesis, oxaloacetate => fructose-6P (module M00003, partly present)
Step 1: Oxaloacetate => Phosphoenolpyruvate. Reaction R00431 or R00726 or R00341. No gene is listed for this step.
Step 2: Phosphoenolpyruvate <=> 2-Phospho-D-glycerate. 2-Phospho-D-glycerate <=> Phosphoenolpyruvate + H2O (R00658, EC 4.2.1.11). Catalysed by enolase 1/2/3: eno (AADH33_03175).
Step 3: 2-Phospho-D-glycerate <=> 3-Phospho-D-glycerate (R01518, EC 5.4.2.12). Catalysed by 2,3-bisphosphoglycerate-independent phosphoglycerate mutase: gpmI (AADH33_03760).
Step 4: 3-Phospho-D-glycerate <=> 3-Phospho-D-glyceroyl phosphate. ATP + 3-Phospho-D-glycerate <=> ADP + 3-Phospho-D-glyceroyl phosphate (R01512, EC 2.7.2.3). Catalysed by phosphoglycerate kinase: AADH33_03800.
Step 5: 3-Phospho-D-glyceroyl phosphate <=> D-Glyceraldehyde 3-phosphate. D-Glyceraldehyde 3-phosphate + Orthophosphate + NAD+ <=> 3-Phospho-D-glyceroyl phosphate + NADH + H+ (R01061, EC 1.2.1.12). Catalysed by glyceraldehyde 3-phosphate dehydrogenase (phosphorylating): AADH33_03320, AADH33_04035.
Step 6: D-Glyceraldehyde 3-phosphate <=> Glycerone phosphate (R01015, EC 5.3.1.1). Catalysed by triosephosphate isomerase (TIM): tpiA (AADH33_12595).
Step 7: Glycerone phosphate + D-Glyceraldehyde 3-phosphate <=> D-Fructose 1,6-bisphosphate. D-Fructose 1,6-bisphosphate <=> Glycerone phosphate + D-Glyceraldehyde 3-phosphate (R01068, EC 4.1.2.13). Catalysed by fructose-bisphosphate aldolase, class I: AADH33_12470; fructose-bisphosphate aldolase, class II: fba (AADH33_03810).
Step 8: D-Fructose 1,6-bisphosphate => D-Fructose 6-phosphate. D-Fructose 1,6-bisphosphate + H2O <=> D-Fructose 6-phosphate + Orthophosphate (R00762, EC 3.1.3.11). Catalysed by fructose-1,6-bisphosphatase I: AADH33_09950.

Further reactions
  alpha-D-Glucose 6-phosphate <=> D-Fructose 6-phosphate (R13199, EC 5.3.1.9). Catalysed by glucose-6-phosphate isomerase: pgi (AADH33_12280).
  alpha-D-Glucose 6-phosphate <=> beta-D-Glucose 6-phosphate (R02739, EC 5.3.1.9). Catalysed by glucose-6-phosphate isomerase: pgi.
  alpha-D-Glucose 6-phosphate <=> beta-D-Fructose 6-phosphate (R02740, EC 5.3.1.9). Catalysed by glucose-6-phosphate isomerase: pgi.
  Pyruvate <=> Phosphoenolpyruvate. ATP + Pyruvate + H2O <=> AMP + Phosphoenolpyruvate + Orthophosphate (R00199, EC 2.7.9.2). Catalysed by pyruvate, water dikinase: ppsA (AADH33_05345).
  Acetate => Acetyl-CoA. ATP + Acetate + CoA <=> AMP + Diphosphate + Acetyl-CoA (R00235, EC 6.2.1.1). Catalysed by acetyl-CoA synthetase: AADH33_08415, acs (AADH33_11820).
  Acetaldehyde <=> Acetate. Acetaldehyde + NAD+ + H2O <=> Acetate + NADH + H+ (R00710, EC 1.2.1.3). Catalysed by aldehyde dehydrogenase (NAD+): AADH33_07760.
  Acetaldehyde <=> Acetate. Acetaldehyde + NADP+ + H2O <=> Acetate + NADPH + H+ (R00711, EC 1.2.1.-). Catalysed by aldehyde dehydrogenase: AADH33_03310.
  Ethanol <=> Acetaldehyde. Ethanol + NAD+ <=> Acetaldehyde + NADH + H+ (R00754, EC 1.1.1.1). Catalysed by S-(hydroxymethyl)glutathione dehydrogenase / alcohol dehydrogenase: AADH33_02855; alcohol dehydrogenase, propanol-preferring: adhP (AADH33_03305).
  D-Glucose 1-phosphate <=> alpha-D-Glucose 6-phosphate (R00959, EC 5.4.2.2). Catalysed by phosphomannomutase / phosphoglucomutase: AADH33_09720.

Other genes on the map
  AADH33_04650: cytochrome c [K06150; EC 1.1.99.3]

Modules complete in this genome
  Pyruvate oxidation, pyruvate => acetyl-CoA (M00307)
